flavin biosynthesis III (fungi) in Fusobacterium mortiferum ATCC 9817
Subsystem of Generated by homology with MetaCyc database (JunGeng/Microbiota-D3), a genome-scale metabolic model of Fusobacterium mortiferum ATCC 9817. It holds 7 reactions and 5 genes.

1. GTP cyclohydrolase II, EC 3.5.4.25
   GTP + 3 H2O → 2,5-diamino-6-(5-phospho-D-ribosylamino)pyrimidin-4(3H)-one + formate + diphosphate + 2 H+  (system)
   Genes: C4N19_RS04615 [WP_005883577.1]

2. 3,4-dihydroxy-2-butanone-4-phosphate synthase;3,4-dihydroxy-2-butanone 4-phosphate synthase;3,4 dihydroxy-2-butanone-4-phosphate synthase, EC 4.1.99.12
   D-ribulose 5-phosphate → 1-deoxy-L-glycero-tetrulose 4-phosphate + formate + H+  (system)
   Genes: C4N19_RS04615 [WP_005883577.1]

3. 6,7-dimethyl-8-ribityllumazine synthase, EC 2.5.1.78
   5-amino-6-(D-ribitylamino)uracil + 1-deoxy-L-glycero-tetrulose 4-phosphate → 6,7-dimethyl-8-(1-D-ribityl)lumazine + H+ + phosphate + 2 H2O  (system)
   Genes: ribH [WP_005883570.1]

4. riboflavine synthetase;riboflavin synthase;riboflaving synthase, EC 2.5.1.9
   2 6,7-dimethyl-8-(1-D-ribityl)lumazine + H+ → 5-amino-6-(D-ribitylamino)uracil + riboflavin  (system)
   Genes: WP_005883574.1

5. riboflavin kinase, EC 2.7.1.26
   ATP + riboflavin → ADP + FMN + H+  (system)
   Genes: C4N19_RS07895 [WP_005884747.1]

6. FAD synthetase;FMN adenylyltransferase, EC 2.7.7.2
   ATP + FMN + H+ → FAD + diphosphate  (system)
   Genes: C4N19_RS07895 [WP_005884747.1]

7. 5-amino-6-(5-phospho-D-ribitylamino)uracil phosphatase, EC 3.1.3.104
   5-amino-6-(5-phospho-D-ribitylamino)uracil + H2O → 5-amino-6-(D-ribitylamino)uracil + phosphate  (system)
   Genes: C4N19_RS06380 [WP_005884181.1]

Genes: C4N19_RS04615, C4N19_RS07895, C4N19_RS06380, WP_005883574.1, ribH